28188.26 (emmamglass/PATHGENN): Transport
Organism: Capnocytophaga canimorsus
34 reactions.
The model file names no subsystems; reactions are grouped by the subsystem or pathway that their identifiers have in BiGG, VMH, KEGG or MetaCyc, so a group may be only a fragment of its pathway.

1. L-isoleucine transport via diffusion (extracellular to periplasm)
   L-Isoleucine [extracellular] => L-Isoleucine [cytosol]

2. Riboflavin reversible mitochondrial transport
   Riboflavin [extracellular] => Riboflavin [cytosol]

3. TRANS-RXN0-240.cp
   BIOT [extracellular] => BIOT [cytosol]

4. L-leucine transport via diffusion (extracellular to periplasm)
   L-Leucine [extracellular] => L-Leucine [cytosol]

5. L-lysine transport via diffusion (extracellular to periplasm)
   L-Lysine [extracellular] => L-Lysine [cytosol]

6. calcium (Ca+2) transport via diffusion (extracellular to periplasm)
   Ca2+ [extracellular] => Ca2+ [cytosol]

7. chloride (Cl-1) transport via diffusion (extracellular to periplasm)
   Cl- [extracellular] => Cl- [cytosol]

8. Trans-Rxnbwi-115362.Ce.Maizeexp.Val_Val
   L-Valine [extracellular] => L-Valine [cytosol]

9. L-arginine transport via diffusion (extracellular to periplasm)
   L-Arginine [extracellular] => L-Arginine [cytosol]

10. Pyridoxine active transporter
   Pyridoxol [extracellular] + H2O [cytosol] + ATP [cytosol] => ADP [cytosol] + Phosphate [cytosol] + H+ [cytosol] + Pyridoxol [cytosol]

11. Nicotinamide Transport
   Nicotinamide [extracellular] => Nicotinamide [cytosol]

12. L-threonine transport via diffusion (extracellular to periplasm)
   L-Threonine [extracellular] => L-Threonine [cytosol]

13. Folate Transport (Plastidial Membrane)
   Folate [extracellular] => Folate [cytosol]

14. tryptophan uptake
   L-Tryptophan [extracellular] => L-Tryptophan [cytosol]

15. L-methionine transport via diffusion (extracellular to periplasm)
   L-Methionine [extracellular] => L-Methionine [cytosol]

16. manganese transport in via permease (no H+)
   Mn2+ [extracellular] => Mn2+ [cytosol]

17. L-histidine transport via diffusion (extracellular to periplasm)
   L-Histidine [extracellular] => L-Histidine [cytosol]

18. Potassium uptake, EC 1.A.1.-.-
   K+ [extracellular] => K+ [cytosol]

19. L-tyrosine transport via diffusion (extracellular to periplasm)
   L-Tyrosine [extracellular] => L-Tyrosine [cytosol]

20. magnesium transport in/out via permease (no H+), EC 1.A.35.-.-
   Mg [extracellular] => Mg [cytosol]

21. Pantothenate transport via diffusion (extracellular to periplasm)
   PAN [extracellular] => PAN [cytosol]

22. L-proline transport via diffusion (extracellular to periplasm)
   L-Proline [extracellular] => L-Proline [cytosol]

23. phosphate transport via diffusion (extracellular to periplasm)
   Phosphate [extracellular] => Phosphate [cytosol]

24. cobalt (Co+2) transport via diffusion (extracellular to periplasm)
   Co2+ [extracellular] => Co2+ [cytosol]

25. L-cysteine transport via diffusion (extracellular to periplasm)
   L-Cysteine [extracellular] => L-Cysteine [cytosol]

26. L-serine via sodium symport (periplasm)
   L-Serine [extracellular] + Na+ [extracellular] => L-Serine [cytosol] + Na+ [cytosol]

27. Hypoxanthine transport via diffusion (extracellular to periplasm)
   HYXN [extracellular] => HYXN [cytosol]

28. glycine transport in via sodium symport (periplasm)
   Glycine [extracellular] + Na+ [extracellular] => Glycine [cytosol] + Na+ [cytosol]

29. L-phenylalanine transport via diffusion (extracellular to periplasm)
   L-Phenylalanine [extracellular] => L-Phenylalanine [cytosol]

30. aspartate-glutamate peroxisomal shuttle
   L-Glutamate [extracellular] + L-Aspartate [extracellular] => L-Glutamate [cytosol] + L-Aspartate [cytosol]

31. Asparagine/Na+ symporter
   L-Asparagine [extracellular] + Na+ [extracellular] => L-Asparagine [cytosol] + Na+ [cytosol]

32. Alanine-Sodium Symporter
   L-Alanine [extracellular] + Na+ [extracellular] => L-Alanine [cytosol] + Na+ [cytosol]

33. Na+ Glutamine symporter
   L-Glutamine [extracellular] + Na+ [extracellular] => L-Glutamine [cytosol] + Na+ [cytosol]

34. glucose transport via diffusion (extracellular to periplasm)
   D-Glucose [extracellular] => D-Glucose [cytosol]